Generated by homology with MetaCyc database (JunGeng/Microbiota-D3): glycolysis II (from fructose 6-phosphate)
Organism: Methanosphaera stadtmanae DSM 3091
6 reactions and 7 genes.

1. fructose-bisphosphate aldolase;fructose-1,6-bisphosphate aldolase;D-fructose-1,6-bisphosphate D-glyceraldehyde-3-phosphate-lyase (glycerone-phosphate-forming);fructose bisphosphate aldolase;D-fructose 1,6-bisphosphate aldolase, EC 4.1.2.13
   beta-D-fructose 1,6-bisphosphate ⇌ glycerone phosphate + D-glyceraldehyde 3-phosphate  (system)
   Genes: MSP_RS00450 [WP_011405709.1]

2. triose phosphate isomerase;D-glyceraldehyde-3-phosphate aldose-ketose-isomerase;triosephosphate isomerase;triose-phosphate isomerase, EC 5.3.1.1
   D-glyceraldehyde 3-phosphate ⇌ glycerone phosphate  (system)
   Genes: MSP_RS06865 [WP_011406952.1] or tpiA [WP_011406953.1]

3. 2,3-bisphosphoglycerate-independent phosphoglycerate mutase;2,3-bisphosphoglycerate-dependent phosphoglycerate mutase;cofactor-independent phosphoglycerate mutase, EC 5.4.2.12
   2-phospho-D-glycerate ⇌ 3-phospho-D-glycerate  (system)
   Genes: MSP_RS02430 [WP_011406085.1] or MSP_RS06450 [WP_011406875.1]

4. phosphoglycerate kinase;3-phosphoglycerate kinase, EC 2.7.2.3
   ATP + 3-phospho-D-glycerate ⇌ ADP + 3-phospho-D-glyceroyl-phosphate  (system)
   Genes: MSP_RS06865 [WP_011406952.1]

5. enolase;phosphoglycerate enolase;phosphopyruvate hydratase, EC 4.2.1.11
   2-phospho-D-glycerate ⇌ phosphoenolpyruvate + H2O  (system)
   Genes: eno [WP_011406450.1]

6. phosphoenolpyruvate synthetase;pyruvate, water dikinase, EC 2.7.9.2
   ATP + pyruvate + H2O ⇌ AMP + phosphoenolpyruvate + 2 H+ + phosphate  (system)
   Genes: ppsA [WP_011405938.1]